Lactobacillus brevis strain NPS-QW-145 (Tjmoutinho/Lactobacillus): Riboflavin metabolism
Organism: Levilactobacillus brevis
8 reactions and 6 genes.
The model file names no subsystems; reactions are grouped by the subsystem or pathway that their identifiers have in BiGG, VMH, KEGG or MetaCyc, so a group may be only a fragment of its pathway.

1. D-ribulose 5-phosphate formate-lyase (L-3,4-dihydroxybutan-2-one 4-phosphate-forming) (rxn05040_c), EC 4.1.99.12
   D-Ribulose5-phosphate → Formate + H+ + 3-4-dihydroxy-2-butanone4-phosphate  (cytosol)
   Genes: 1580__SBML_DOTBSBML_DOT__peg_._2014 and 1580__SBML_DOTBSBML_DOT__peg_._2014

2. 5-amino-6-(D-ribitylamino)uracil butanedionetransferase (rxn03080_c), EC 2.5.1.78
   4--1-D-Ribitylamino-5-aminouracil + 3-4-dihydroxy-2-butanone4-phosphate ⇌ 2 H2O + Phosphate + H+ + 6-7-Dimethyl-8--1-D-ribityllumazine  (cytosol)
   Genes: 1580__SBML_DOTBSBML_DOT__peg_._2013

3. 6,7-Dimethyl-8-(1-D-ribityl)lumazine:6,7-dimethyl-8-(1-D-ribityl)lumazine 2,3-butanediyltransferase (rxn00048_c), EC 2.5.1.9
   H+ + 2 6-7-Dimethyl-8--1-D-ribityllumazine → Riboflavin + 4--1-D-Ribitylamino-5-aminouracil  (cytosol)
   Genes: 1580__SBML_DOTBSBML_DOT__peg_._2015

4. ATP:riboflavin 5'-phosphotransferase (rxn00392_c), EC 2.7.1.26
   ATP + Riboflavin ⇌ ADP + FMN + H+  (cytosol)
   Genes: 1580__SBML_DOTBSBML_DOT__peg_._1676 and 1580__SBML_DOTBSBML_DOT__peg_._1676

5. ATP:FMN adenylyltransferase (rxn00122_c), EC 2.7.7.2
   ATP + FMN → PPi + FAD  (cytosol)
   Genes: 1580__SBML_DOTBSBML_DOT__peg_._1676 and 1580__SBML_DOTBSBML_DOT__peg_._1676

6. GTP 7,8-8,9-dihydrolase (diphosphate-forming) (rxn00300_c), EC 3.5.4.25
   3 H2O + GTP → PPi + Formate + 3 H+ + 2,5-Diamino-6-(5'-phosphoribosylamino)-4-pyrimidineone  (cytosol)
   Genes: 1580__SBML_DOTBSBML_DOT__peg_._2014

7. 2,5-Diamino-6-hydroxy-4-(5-phosphoribosylamino)-pyrimidine 2-aminohydrolase (rxn02475_c), EC 3.5.4.26
   H2O + H+ + 2,5-Diamino-6-(5'-phosphoribosylamino)-4-pyrimidineone → NH3 + 5-Amino-6--5-phosphoribosylaminouracil  (cytosol)
   Genes: (1580__SBML_DOTBSBML_DOT__peg_._2016 and 1580__SBML_DOTBSBML_DOT__peg_._2016) or 1580__SBML_DOTBSBML_DOT__peg_._1239

8. 5-amino-6-(5-phosphoribitylamino)uracil:NADP+ 1'-oxidoreductase (rxn02474_c), EC 1.1.1.193
   NADP + 5-Amino-6--5-phosphoribitylaminouracil ⇌ NADPH + H+ + 5-Amino-6--5-phosphoribosylaminouracil  (cytosol)
   Genes: 1580__SBML_DOTBSBML_DOT__peg_._2016 or 1580__SBML_DOTBSBML_DOT__peg_._2016

Genes: 1580__SBML_DOTBSBML_DOT__peg_._2014, 1580__SBML_DOTBSBML_DOT__peg_._1676, 1580__SBML_DOTBSBML_DOT__peg_._2013, 1580__SBML_DOTBSBML_DOT__peg_._2015, 1580__SBML_DOTBSBML_DOT__peg_._2016, 1580__SBML_DOTBSBML_DOT__peg_._1239